Path2Models BMID000000140911: Atrazine degradation
Organism: Haloarcula hispanica (strain ATCC 33960 / DSM 4426 / JCM 8911 / NBRC 102182 / NCIMB 2187 / VKM B-1755)
2 reactions and 11 genes.
The model assigns no subsystems; reactions are grouped by the KEGG pathway of their KEGG reaction, so a group may be only a fragment of its pathway. Arrows are two-way because the pipeline did not curate directions.

1. Urea amidohydrolase (MNXR5297_i), EC 3.5.1.5
   2 H(+) + urea + H2O ⇌ CO(2) + 2 NH4(+)  (intracellular)
   Genes: HAH_RS17685 or ureC or HAH_RS17695 or MetaCyc_GIY3_3866_MONOMER or MetaCyc_GIY3_3639_MONOMER or MetaCyc_GIY3_3640_MONOMER or MetaCyc_GIY3_3641_MONOMER

2. R05572 (MNXR16201_i), EC 3.8.1.-
   H2O + deisopropylatrazine ⇌ H(+) + Cl(-) + 4-amino-6-(ethylamino)-1,3,5-triazin-2-ol  (intracellular)
   Genes: MetaCyc_GIY3_3857_MONOMER or MetaCyc_GIY3_3883_MONOMER or MetaCyc_GIY3_115_MONOMER or MetaCyc_GIY3_2432_MONOMER

Genes: HAH_RS17685, ureC, HAH_RS17695, MetaCyc_GIY3_3866_MONOMER, MetaCyc_GIY3_3639_MONOMER, MetaCyc_GIY3_3640_MONOMER, MetaCyc_GIY3_3641_MONOMER, MetaCyc_GIY3_3857_MONOMER, MetaCyc_GIY3_3883_MONOMER, MetaCyc_GIY3_115_MONOMER, MetaCyc_GIY3_2432_MONOMER